EMBL GEMs Hoeflea olei JC234: Pentose phosphate pathway
Organism: Hoeflea olei JC234
13 reactions and 17 genes.
The model file names no subsystems; reactions are grouped by the subsystem or pathway that their identifiers have in BiGG, VMH, KEGG or MetaCyc, so a group may be only a fragment of its pathway.

reaction | equation | compartment | EC | gene rule | PMID
Sedoheptulose 1,7-bisphosphate D-glyceraldehyde-3-phosphate-lyase | Sedoheptulose 1,7-bisphosphate ⇌ Dihydroxyacetone phosphate + D-Erythrose 4-phosphate | cytosol | 4.1.2.13 | WP_066173835.1 or WP_066178135.1 or WP_066180317.1 | -
Transaldolase | Glyceraldehyde 3-phosphate + Sedoheptulose 7-phosphate ⇌ D-Erythrose 4-phosphate + D-Fructose 6-phosphate | cytosol | 2.2.1.2 | WP_066175082.1 | -
Transketolase | D-Erythrose 4-phosphate + D-Xylulose 5-phosphate ⇌ D-Fructose 6-phosphate + Glyceraldehyde 3-phosphate | cytosol | 2.2.1.1 | WP_066173824.1 or WP_066178130.1 or (WP_066180252.1 and WP_066180254.1) | -
Transketolase | Alpha-D-Ribose 5-phosphate + D-Xylulose 5-phosphate ⇌ Glyceraldehyde 3-phosphate + Sedoheptulose 7-phosphate | cytosol | 2.2.1.1 | WP_066173824.1 or WP_066178130.1 or (WP_066180252.1 and WP_066180254.1) | -
Glucose 6-phosphate dehydrogenase | D-Glucose 6-phosphate + NADP+ ⇌ 6-phospho-D-glucono-1,5-lactone + H+ + NADPH | cytosol | 1.1.1.49 | WP_066181796.1 | -
6-phosphogluconolactonase | 6-phospho-D-glucono-1,5-lactone + H2O → 6-Phospho-D-gluconate + H+ | cytosol | 3.1.1.31 | WP_066181799.1 | -
6-phosphogluconate dehydratase | 6-Phospho-D-gluconate → 2-Dehydro-3-deoxy-D-gluconate 6-phosphate + H2O | cytosol | 4.2.1.12 | WP_066181804.1 | -
2-dehydro-3-deoxy-phosphogluconate aldolase | 2-Dehydro-3-deoxy-D-gluconate 6-phosphate → Glyceraldehyde 3-phosphate + Pyruvate | cytosol | 4.1.2.55 | WP_066174806.1 | -
Phosphogluconate dehydrogenase | 6-Phospho-D-gluconate + NADP+ → CO2 + NADPH + D-Ribulose 5-phosphate | cytosol | 1.1.1.44 | WP_066177961.1 | -
Ribulose 5-phosphate 3-epimerase | D-Ribulose 5-phosphate ⇌ D-Xylulose 5-phosphate | cytosol | 5.1.3.1 | WP_066178145.1 or WP_066179941.1 | -
Ribose-5-phosphate isomerase | Alpha-D-Ribose 5-phosphate ⇌ D-Ribulose 5-phosphate | cytosol | 5.3.1.6 | WP_066178453.1 | -
Glucose 6 phosphate isomerase | D-Glucose 6-phosphate ⇌ Beta D glucose 6 phosphate | cytosol | 5.3.1.9 | WP_083220348.1 | -
Beta-D-Glucose-6-phosphate NADP+ 1-oxoreductase | NADP+ + Beta D glucose 6 phosphate → 6-phospho-D-glucono-1,5-lactone + H+ + NADPH | cytosol | 1.1.1.49 | WP_066181796.1 | -

Genes: WP_066174806.1, WP_066181804.1, WP_066173835.1, WP_066178135.1, WP_066180317.1, WP_066181796.1, WP_083220348.1, WP_066177961.1, WP_066181799.1, WP_066178145.1, WP_066179941.1, WP_066178453.1, WP_066175082.1, WP_066173824.1, WP_066178130.1, WP_066180252.1, WP_066180254.1